Atrazine degradation in Desulfobacterium autotrophicum (strain ATCC 43914 / DSM 3382 / HRM2)
Subsystem of Path2Models BMID000000140781, a genome-scale metabolic model of Desulfobacterium autotrophicum (strain ATCC 43914 / DSM 3382 / HRM2). It holds 1 reaction and 2 genes.
The model assigns no subsystems; reactions are grouped by the KEGG pathway of their KEGG reaction, so a group may be only a fragment of its pathway. Arrows are two-way because the pipeline did not curate directions.

- 3 H(+) + urea-1-carboxylate + H2O <-> 2 CO(2) + 2 NH4(+) in the intracellular. urea-1-carboxylate amidohydrolase (EC 3.5.1.54), encoded by MetaCyc_GHLR_4651_MONOMER or MetaCyc_GHLR_4652_MONOMER.

Genes: MetaCyc_GHLR_4651_MONOMER, MetaCyc_GHLR_4652_MONOMER